KEGGMatrix (TheMEMOLab/SalmonMicrobialGenomeAtlas_SMGA): Drug metabolism - other enzymes
Organism: an organism or community that the file does not name
39 reactions.
The model file names no subsystems; reactions are grouped by the subsystem or pathway that their identifiers have in BiGG, VMH, KEGG or MetaCyc, so a group may be only a fragment of its pathway.

reaction | equation | compartment | EC | gene rule | PMID
S-Adenosyl-L-methionine:thiopurine S-methyltransferase | amet + Thiopurine <-> S-Adenosyl-L-homocysteine + Thiopurine S-methylether | cytosol | - | - | -
S-Adenosyl-L-methionine:thiopurine S-methyltransferase | amet + Thiopurine <-> S-Adenosyl-L-homocysteine + Thiopurine S-methylether | cytosol | - | - | -
6-methylthiopurine 5'-monophosphate ribonucleotide:diphosphate | prpp + Thiopurine S-methylether <-> Diphosphate + 6-Methylthioinosine-5'-monophosphate | cytosol | - | - | -
S-adenosyl-L-methionine:6-thioinosine 5'-monophosphate | amet + 6-Thioinosine 5'-monophosphate <-> S-Adenosyl-L-homocysteine + 6-Methylthioinosine-5'-monophosphate | cytosol | - | - | -
S-adenosyl-L-methionine:6-thioguanosine monophosphate | amet + 6-Thioguanosine monophosphate <-> S-Adenosyl-L-homocysteine + 6-Methylthioguanosine monophosphate | cytosol | - | - | -
capecitabine hydrolase | H2O + Capecitabine <-> CO2 + 5'-Deoxy-5-fluorocytidine + 1-Pentanol | cytosol | - | - | -
5'-deoxy-5-fluorocytidine aminohydrolase | H2O + 5'-Deoxy-5-fluorocytidine <-> NH3 + Doxifluridine | cytosol | - | - | -
5'-deoxy-5-fluorouridine:phosphate deoxy-alpha-D-ribosyltransferase | Phosphate + Doxifluridine <-> 5-FU + 5-Deoxyribose-1-phosphate | cytosol | - | - | -
rxn12024 | O2 + Reduced flavoprotein + Tegafur <-> H2O + Oxidized flavoprotein + 5-FU + Succindialdehyde | cytosol | - | - | -
rxn12029 | 2 O2 + 2 Reduced flavoprotein + Irinotecan <-> 2 H2O + 2 Oxidized flavoprotein + NPC + Glutaral | cytosol | - | - | -
rxn12030 | H2O + NPC <-> SN-38 + 4-Amino-1-piperidinecarboxylic acid | cytosol | - | - | -
rxn12028 | H2O + Irinotecan <-> SN-38 + 1,4'-Bipiperidine-1'-carboxylic acid | cytosol | - | - | -
rxn11787 | UDP-D-glucuronate + SN-38 <-> UDP C9H11N2O12P2 + SN-38G | cytosol | - | - | -
SN38 glucuronide glucuronosohydrolase | H2O + SN-38G <-> D-Glucuronate + SN-38 | cytosol | - | - | -
5,6-dihydro-5-fluorouracil:NADP+ 5-oxidoreductase | H+ + NADPH + 5-FU <-> NADP+ + 5-Fluorodihydrouracil | cytosol | - | - | -
5,6-dihydro-5-fluorouracil amidohydrolase | H2O + 5-Fluorodihydrouracil <-> 2-Fluoro-3-ureidopropionic acid | cytosol | - | - | -
alpha-fluoro-beta-ureidopropionic acid amidohydrolase | H2O + 2-Fluoro-3-ureidopropionic acid <-> CO2 + NH3 + alpha-Fluoro-beta-alanine | cytosol | - | - | -
5-fluorouridine:phosphate alpha-D-ribosyltransferase | Ribose 1-phosphate + 5-FU <-> Phosphate + 5-Fluorouridine | cytosol | - | - | -
ATP:5-fluorouridine 5'-phosphotransferase | ATP C10H12N5O13P3 + 5-Fluorouridine <-> ADP C10H12N5O10P2 + 5-Fluorouridine monophosphate | cytosol | - | - | -
5-fluorouridine monophosphate:diphosphate | prpp + 5-FU <-> Diphosphate + 5-Fluorouridine monophosphate | cytosol | - | - | -
5-fluorodeoxyuridine:phosphate deoxy-alpha-D-ribosyltransferase | 2-Deoxy-D-ribose 1-phosphate + 5-FU <-> Phosphate + Floxuridine | cytosol | - | - | -
ATP:5-fluorodeoxyuridine 5'-phosphotransferase | ATP C10H12N5O13P3 + Floxuridine <-> ADP C10H12N5O10P2 + 5-Fluorodeoxyuridine monophosphate | cytosol | - | - | -
rxn11762 | Azathioprine <-> Thiopurine + 1-Methyl-4-nitroimidazole | cytosol | - | - | -
6-mercaptopurin:oxygen oxidoreductase | 2 H2O + 2 O2 + Thiopurine <-> 2 h2o2 + 6-Thiourate | cytosol | - | - | -
6-thioinosine 5'-monophosphate:diphosphate | prpp + Thiopurine <-> Diphosphate + 6-Thioinosine 5'-monophosphate | cytosol | - | - | -
6-thioinosine 5'-monophosphate:NAD+ oxidoreductase | H2O + NAD+ + 6-Thioinosine 5'-monophosphate <-> H+ + NADH + 6-Thioxanthine 5'-monophosphate | cytosol | - | - | -
6-thioxanthine 5'-monophosphate:L-glutamine amido-ligase | H2O + ATP C10H12N5O13P3 + L-Glutamine + 6-Thioxanthine 5'-monophosphate <-> Diphosphate + glu-L + AMP C10H12N5O7P + 6-Thioguanosine monophosphate | cytosol | - | - | -
6-thioguanosine monophosphate:diphosphate | prpp + Thioguanine <-> Diphosphate + 6-Thioguanosine monophosphate | cytosol | - | - | -
rxn12025 | ATP C10H12N5O13P3 + 6-Thioinosine 5'-monophosphate <-> ADP C10H12N5O10P2 + 6-Thioinosine-5'-diphosphate | cytosol | - | - | -
rxn12026 | ATP C10H12N5O13P3 + 6-Thioinosine-5'-diphosphate <-> ADP C10H12N5O10P2 + 6-Thioinosine-5'-triphosphate | cytosol | - | - | -
inosine triphosphate pyrophosphatase | H2O + 6-Thioinosine-5'-triphosphate <-> Diphosphate + 6-Thioinosine 5'-monophosphate | cytosol | - | - | -
acetyl-CoA: isoniazid N-acetyltransferase | Acetyl-CoA + Isoniazid <-> CoA + N-Acetylisoniazid | cytosol | - | - | -
rxn11777 | H2O + N-Acetylisoniazid <-> Acetylhydrazine + Isonicotinic acid | cytosol | - | - | -
rxn11779 | H2O + Isoniazid <-> Hydrazine + Isonicotinic acid | cytosol | - | - | -
rxn11780 | gly + Isonicotinic acid <-> Isonicotinylglycine | cytosol | - | - | -
acetyl-CoA:acetylhydrazine N-acetyltransferase | Acetyl-CoA + Acetylhydrazine <-> CoA + Diacetylhydrazine | cytosol | - | - | -
rxn11781 | pyr + Isoniazid <-> H2O + Isoniazid pyruvate | cytosol | - | - | -
rxn11782 | akg + Isoniazid <-> H2O + Isoniazid alpha-ketoglutaric acid | cytosol | - | - | -
rxn11784 | Irinotecan <-> APC | cytosol | - | - | -